1,4-dichlorobenzene degradation in an organism or community that the file does not name
Subsystem of agita_genomic (mishakula-group/Dechloromonas_agitata_GSM), a genome-scale metabolic model of an organism or community that the file does not name. It holds 4 reactions and 1 gene.

reaction | equation | compartment | EC | gene rule | PMID
4-Carboxymethylenebut-2-en-4-olide lactonohydrolase | H2O-c0 + 4-Carboxymethylenebut-2-en-4-olide => H+-c0 + Maleylacetate | cytosol | 3.1.1.45 | NZ_KI912532_1_667657_666794 | -
5-fluoromuconolactone lactonohydrolase | H2O-c0 + 5-Fluoromuconolactone <=> 2 H+-c0 + Maleylacetate + F- | cytosol | 3.1.1.45 | NZ_KI912532_1_667657_666794 | -
4-fluoromuconolactone lactonohydrolase | H2O-c0 + 4-Fluoromuconolactone <=> 2 H+-c0 + Maleylacetate + F- | cytosol | 3.1.1.45 | NZ_KI912532_1_667657_666794 | -
4-carboxymethylenebut-2-en-4-olide lactonohydrolase | H2O-c0 + trans-4-Carboxymethylenebut-2-en-4-olide => H+-c0 + Maleylacetate | cytosol | 3.1.1.45 | NZ_KI912532_1_667657_666794 | -